One subsystem of Anaeromyxobacter dehalogenans 2CP-C SEED model (ModelSEED/ProjectNotebooks), a genome-scale metabolic model of Anaeromyxobacter dehalogenans: 6 reactions and 7 genes.

- Glycine -> 3 H+ + Iminoglycine in the cytosol. glycine oxidase (EC 1.4.3.19), encoded by peg.138.
- H2O + AIR <-> 0.5 O2 + Phosphate + 2 H+ + Glycolaldehyde + Toxopyrimidine in the cytosol. 4-amino-5-hydroxymethyl-2-methylpyrimidine synthetase, encoded by peg.1638.
- ATP + Toxopyrimidine <-> ADP + 4-Amino-5-phosphomethyl-2-methylpyrimidine in the cytosol. ATP:4-amino-5-hydroxymethyl-2-methylpyrimidine 5-phosphotransferase (EC 2.7.1.49), encoded by peg.2041 or peg.77.
- ATP + 4-Amino-5-phosphomethyl-2-methylpyrimidine <-> ADP + 4-Amino-2-methyl-5-diphosphomethylpyrimidine in the cytosol. ATP:4-amino-2-methyl-5-phosphomethylpyrimidine phosphotransferase (EC 2.7.4.7), encoded by peg.2041 or peg.77.
- H+ + 4-Methyl-5--2-phosphoethyl-thiazole + 4-Amino-2-methyl-5-diphosphomethylpyrimidine <-> PPi + Thiamine phosphate in the cytosol. 2-Methyl-4-amino-5-hydroxymethylpyrimidine-diphosphate:4-methyl-5- (EC 2.5.1.3), encoded by peg.2508 or peg.75.
- ATP + Thiamine phosphate <-> ADP + TPP in the cytosol. ATP:thiamin-phosphate phosphotransferase (EC 2.7.4.16), encoded by peg.4305.

Subsystem: Thiamin biosynthesis